bin26.mdl (vicru93/Community-scale-metabolic-modelling-in-AD): Pantothenate and CoA biosynthesis
Organism: an organism or community that the file does not name
13 reactions and 9 genes.
The model file names no subsystems; reactions are grouped by the subsystem or pathway that their identifiers have in BiGG, VMH, KEGG or MetaCyc, so a group may be only a fragment of its pathway.

- ATP + PAN → ADP + H+ + 4-phosphopantothenate in the cytosol. ATP:pantothenate 4'-phosphotransferase (EC 2.7.1.33), encoded by bin26.fa_assembly.RAST.CDS.215 and bin26.fa_assembly.RAST.CDS.215_mRNA.
- CTP + L-Cysteine + 4-phosphopantothenate → PPi + CMP + 2 H+ + (R)-4'-Phosphopantothenoyl-L-cysteine in the cytosol. (R)-4'-Phosphopantothenate:L-cysteine ligase (EC 6.3.2.5), encoded by bin26.fa_assembly.RAST.CDS.911.
- H+ + (R)-4'-Phosphopantothenoyl-L-cysteine → CO2 + Phosphopantetheine in the cytosol. N-[(R)-4'-Phosphopantothenoyl]-L-cysteine carboxy-lyase (EC 4.1.1.36), encoded by bin26.fa_assembly.RAST.CDS.911.
- ATP + Phosphopantetheine → PPi + Dephospho-CoA in the cytosol. ATP:pantetheine-4'-phosphate adenylyltransferase (EC 2.7.7.3), encoded by bin26.fa_assembly.RAST.CDS.888 and bin26.fa_assembly.RAST.CDS.888_mRNA.
- ATP + Dephospho-CoA → ADP + CoA + H+ in the cytosol. ATP:dephospho-CoA 3'-phosphotransferase (EC 2.7.1.24), encoded by bin26.fa_assembly.RAST.CDS.1693_mRNA and bin26.fa_assembly.RAST.CDS.1693.
- ATP + L-Cysteine + 4-phosphopantothenate → PPi + AMP + 2 H+ + (R)-4'-Phosphopantothenoyl-L-cysteine in the cytosol. (R)-4'-Phosphopantothenate:L-cysteine ligase (EC 6.3.2.51, 6.3.2.5), encoded by bin26.fa_assembly.RAST.CDS.911.
- ATP + N-Pantothenoylcysteine → ADP + H+ + (R)-4'-Phosphopantothenoyl-L-cysteine in the cytosol. ATP:pantothenate 4'-phosphotransferase (EC 2.7.1.33), encoded by bin26.fa_assembly.RAST.CDS.215 and bin26.fa_assembly.RAST.CDS.215_mRNA.
- ATP + Pantetheine → ADP + H+ + Phosphopantetheine in the cytosol. ATP:pantothenate 4'-phosphotransferase (EC 2.7.1.33, 2.7.1.34), encoded by bin26.fa_assembly.RAST.CDS.215 and bin26.fa_assembly.RAST.CDS.215_mRNA.
- 2 Pyruvate + H+ → ALCTT + CO2 in the cytosol. pyruvate:pyruvate acetaldehydetransferase (decarboxylating) (EC 2.2.1.6), no gene assigned.
- NADPH + H+ + ALCTT → NADP + 2,3-Dihydroxy-isovalerate in the cytosol. 2,3-Dihydroxy-3-methylbutanoate:NADP+ oxidoreductase (isomerizing) (EC 1.1.1.86), no gene assigned.
- 2,3-Dihydroxy-isovalerate → H2O + 3-Methyl-2-oxobutanoate in the cytosol. 2,3-Dihydroxy-3-methylbutanoate hydro-lyase (EC 4.2.1.9), no gene assigned.
- H2O + 3-Methyl-2-oxobutanoate + 5-10-Methylenetetrahydrofolate ⇌ Tetrahydrofolate + 2-Dehydropantoate in the cytosol. 5,10-Methylenetetrahydrofolate:3-methyl-2-oxobutanoate hydroxymethyltransferase (EC 2.1.2.11), encoded by bin26.fa_assembly.RAST.CDS.1892_mRNA and bin26.fa_assembly.RAST.CDS.1892.
- CoA + apo-ACP → Adenosine 3-5-bisphosphate + ACP in the cytosol. CoA:apo-[acyl-carrier-protein] pantetheinephosphotransferase (EC 2.7.8.-, 2.7.8.7), no gene assigned.

Genes: bin26.fa_assembly.RAST.CDS.911, bin26.fa_assembly.RAST.CDS.1693_mRNA, bin26.fa_assembly.RAST.CDS.1693, bin26.fa_assembly.RAST.CDS.888, bin26.fa_assembly.RAST.CDS.888_mRNA, bin26.fa_assembly.RAST.CDS.215, bin26.fa_assembly.RAST.CDS.215_mRNA, bin26.fa_assembly.RAST.CDS.1892_mRNA, bin26.fa_assembly.RAST.CDS.1892